Murein Recycling in Mycobacterium abscessus
Subsystem of EMBL GEMs Mycobacterium abscessus, a genome-scale metabolic model of Mycobacterium abscessus. It holds 5 reactions and 4 genes.
The model file names no subsystems; reactions are grouped by the subsystem or pathway that their identifiers have in BiGG, VMH, KEGG or MetaCyc, so a group may be only a fragment of its pathway.

reaction | equation | compartment | EC | gene rule | PMID
D-alanine-D-alanine dipeptidase | D-Alanyl-D-alanine + H2O → 2 D-Alanine | cytosol | 3.4.13.22 | YP_001702580.1 or YP_001704409.1 | -
Murein D,D-endopeptidase (murein4px4p) (periplasm) | H2O + Two disacharide linked murein units, tetrapeptide corsslinked tetrapeptide (A2pm->D-ala) (middle of chain) → Two linked disacharide tetrapeptide murein units (uncrosslinked, middle of chain) | periplasm | - | YP_001701272.1 | -
Murein lytic transglycosylase (murein4p4p) (periplasm) | Two linked disacharide tetrapeptide murein units (uncrosslinked, middle of chain) → 2 N-Acetyl-D-glucosamine(anhydrous)N-Acetylmuramyl-tetrapeptide | periplasm | - | - | -
N-Acetyl-D-glucosamine(anhydrous)N-Acetylmuramyl-tetrapeptide amidase (periplasm) | N-Acetyl-D-glucosamine(anhydrous)N-Acetylmuramyl-tetrapeptide + H2O → L-alanine-D-glutamate-meso-2,6-diaminoheptanedioate-D-alanine + N-Acetyl-D-glucosamine(anhydrous)N-Acetylmuramic acid | periplasm | - | YP_001705529.1 | -
Murein D,D-endopeptidase (murein5px4p) (periplasm) | H2O + Two disacharide linked murein units, pentapeptide crosslinked tetrapeptide (A2pm->D-ala) (middle of chain) → Two linked disacharide pentapeptide and tetrapeptide murein units (uncrosslinked, middle of chain) | periplasm | - | YP_001701272.1 | -

Genes: YP_001705529.1, YP_001702580.1, YP_001704409.1, YP_001701272.1